Biosynthesis of secondary metabolites - Granulibacter bethesdensis CGDNIH4 (part 1 of 2)
KEGG pathway gbs01110
Organism: Granulibacter bethesdensis CGDNIH4 (Prokaryotes > Bacteria > Alphaproteobacteria > Granulibacter)
The steps and any description are KEGG's general ones. This genome's genes are matched to them by orthology.
Class: Pathway map

Valine/isoleucine biosynthesis, pyruvate => valine / 2-oxobutanoate => isoleucine (module M00019, complete in this genome)
1. Pyruvate <=> (S)-2-Acetolactate. (S)-2-Acetolactate + CO2 <=> 2 Pyruvate (R00226, EC 2.2.1.6). Catalysed by acetolactate synthase I/II/III large subunit: GbCGDNIH4_1481; acetolactate synthase I/III small subunit: GbCGDNIH4_1480.
2. (S)-2-Acetolactate <=> 3-Hydroxy-3-methyl-2-oxobutanoic acid (R05071, EC 1.1.1.86). Catalysed by ketol-acid reductoisomerase: GbCGDNIH4_1478.
3. 3-Hydroxy-3-methyl-2-oxobutanoic acid <=> (R)-2,3-Dihydroxy-3-methylbutanoate. (R)-2,3-Dihydroxy-3-methylbutanoate + NADP+ <=> 3-Hydroxy-3-methyl-2-oxobutanoic acid + NADPH + H+ (R04440, EC 1.1.1.86). Catalysed by ketol-acid reductoisomerase: GbCGDNIH4_1478.
- Alternative to steps 2-3: (S)-2-Acetolactate => (R)-2,3-Dihydroxy-3-methylbutanoate. (R)-2,3-Dihydroxy-3-methylbutanoate + NADP+ <=> (S)-2-Acetolactate + NADPH + H+ (R04439, EC 1.1.1.86). Catalysed by ketol-acid reductoisomerase: GbCGDNIH4_1478.
4. (R)-2,3-Dihydroxy-3-methylbutanoate <=> 3-Methyl-2-oxobutanoic acid. (R)-2,3-Dihydroxy-3-methylbutanoate <=> 3-Methyl-2-oxobutanoic acid + H2O (R04441, EC 4.2.1.9). Catalysed by dihydroxy-acid dehydratase: GbCGDNIH4_1938.
5. 3-Methyl-2-oxobutanoic acid <=> L-Valine. L-Valine + 2-Oxoglutarate <=> 3-Methyl-2-oxobutanoic acid + L-Glutamate (R01214, EC 2.6.1.42). Catalysed by branched-chain amino acid aminotransferase: GbCGDNIH4_0739, GbCGDNIH4_0761.
6. New starting compound: 2-Oxobutanoate <=> (S)-2-Aceto-2-hydroxybutanoate. Pyruvate + 2-Oxobutanoate <=> (S)-2-Aceto-2-hydroxybutanoate + CO2 (R08648, EC 2.2.1.6). Catalysed by acetolactate synthase I/II/III large subunit: GbCGDNIH4_1481; acetolactate synthase I/III small subunit: GbCGDNIH4_1480.
7. (S)-2-Aceto-2-hydroxybutanoate <=> (R)-3-Hydroxy-3-methyl-2-oxopentanoate (R05069, EC 1.1.1.86). Catalysed by ketol-acid reductoisomerase: GbCGDNIH4_1478.
8. (R)-3-Hydroxy-3-methyl-2-oxopentanoate <=> (R)-2,3-Dihydroxy-3-methylpentanoate. (R)-2,3-Dihydroxy-3-methylpentanoate + NADP+ <=> (R)-3-Hydroxy-3-methyl-2-oxopentanoate + NADPH + H+ (R05068, EC 1.1.1.86). Catalysed by ketol-acid reductoisomerase: GbCGDNIH4_1478.
9. (R)-2,3-Dihydroxy-3-methylpentanoate <=> (S)-3-Methyl-2-oxopentanoic acid. (R)-2,3-Dihydroxy-3-methylpentanoate <=> (S)-3-Methyl-2-oxopentanoic acid + H2O (R05070, EC 4.2.1.9). Catalysed by dihydroxy-acid dehydratase: GbCGDNIH4_1938.
10. (S)-3-Methyl-2-oxopentanoic acid <=> L-Isoleucine. L-Isoleucine + 2-Oxoglutarate <=> (S)-3-Methyl-2-oxopentanoic acid + L-Glutamate (R02199, EC 2.6.1.42). Catalysed by branched-chain amino acid aminotransferase: GbCGDNIH4_0739, GbCGDNIH4_0761.

Histidine biosynthesis, PRPP => histidine (module M00026, complete in this genome)
1. 5-Phospho-alpha-D-ribose 1-diphosphate <=> 1-(5-Phospho-D-ribosyl)-ATP. 1-(5-Phospho-D-ribosyl)-ATP + Diphosphate <=> ATP + 5-Phospho-alpha-D-ribose 1-diphosphate (R01071, EC 2.4.2.17). Catalysed by ATP phosphoribosyltransferase: GbCGDNIH4_1032; ATP phosphoribosyltransferase regulatory subunit: GbCGDNIH4_0846.
2. 1-(5-Phospho-D-ribosyl)-ATP <=> Phosphoribosyl-AMP. 1-(5-Phospho-D-ribosyl)-ATP + H2O <=> Phosphoribosyl-AMP + Diphosphate (R04035, EC 3.6.1.31). Catalysed by phosphoribosyl-ATP pyrophosphohydrolase: GbCGDNIH4_2229.
3. Phosphoribosyl-AMP <=> 5-(5-Phospho-D-ribosylaminoformimino)-1-(5-phosphoribosyl)-imidazole-4-carboxamide. Phosphoribosyl-AMP + H2O <=> 5-(5-Phospho-D-ribosylaminoformimino)-1-(5-phosphoribosyl)-imidazole-4-carboxamide (R04037, EC 3.5.4.19). Catalysed by phosphoribosyl-AMP cyclohydrolase: GbCGDNIH4_0969.
4. 5-(5-Phospho-D-ribosylaminoformimino)-1-(5-phosphoribosyl)-imidazole-4-carboxamide <=> N-(5'-Phospho-D-1'-ribulosylformimino)-5-amino-1-(5''-phospho-D-ribosyl)-4-imidazolecarboxamide (R04640, EC 5.3.1.16). Catalysed by phosphoribosylformimino-5-aminoimidazole carboxamide ribotide isomerase: GbCGDNIH4_0769, GbCGDNIH4_2231.
5. N-(5'-Phospho-D-1'-ribulosylformimino)-5-amino-1-(5''-phospho-D-ribosyl)-4-imidazolecarboxamide <=> D-erythro-1-(Imidazol-4-yl)glycerol 3-phosphate. N-(5'-Phospho-D-1'-ribulosylformimino)-5-amino-1-(5''-phospho-D-ribosyl)-4-imidazolecarboxamide + L-Glutamine <=> D-erythro-1-(Imidazol-4-yl)glycerol 3-phosphate + 1-(5'-Phosphoribosyl)-5-amino-4-imidazolecarboxamide + L-Glutamate (R04558, EC 4.3.2.10). Catalysed by imidazole glycerol-phosphate synthase subunit HisF: GbCGDNIH4_2230; imidazole glycerol-phosphate synthase subunit HisH: GbCGDNIH4_2233.
6. D-erythro-1-(Imidazol-4-yl)glycerol 3-phosphate <=> 3-(Imidazol-4-yl)-2-oxopropyl phosphate. D-erythro-1-(Imidazol-4-yl)glycerol 3-phosphate <=> 3-(Imidazol-4-yl)-2-oxopropyl phosphate + H2O (R03457, EC 4.2.1.19). Catalysed by imidazoleglycerol-phosphate dehydratase: GbCGDNIH4_2235.
7. 3-(Imidazol-4-yl)-2-oxopropyl phosphate <=> L-Histidinol phosphate. L-Histidinol phosphate + 2-Oxoglutarate <=> 3-(Imidazol-4-yl)-2-oxopropyl phosphate + L-Glutamate (R03243, EC 2.6.1.9). Catalysed by histidinol-phosphate aminotransferase: GbCGDNIH4_0140.
8. L-Histidinol phosphate <=> L-Histidinol. L-Histidinol phosphate + H2O <=> L-Histidinol + Orthophosphate (R03013, EC 3.1.3.15). Catalysed by histidinol-phosphatase: GbCGDNIH4_1991.
9. L-Histidinol <=> L-Histidinal. L-Histidinol + NAD+ <=> L-Histidinal + NADH + H+ (R03012, EC 1.1.1.23). Catalysed by histidinol dehydrogenase: GbCGDNIH4_1031.
10. L-Histidinal <=> L-Histidine. L-Histidinal + H2O + NAD+ <=> L-Histidine + NADH + H+ (R01163, EC 1.1.1.23). Catalysed by histidinol dehydrogenase: GbCGDNIH4_1031.

Shikimate pathway, phosphoenolpyruvate + erythrose-4P => chorismate (module M00022, complete in this genome)
1. Phosphoenolpyruvate + D-Erythrose 4-phosphate <=> 2-Dehydro-3-deoxy-D-arabino-heptonate 7-phosphate. Phosphoenolpyruvate + D-Erythrose 4-phosphate + H2O <=> 2-Dehydro-3-deoxy-D-arabino-heptonate 7-phosphate + Orthophosphate (R01826, EC 2.5.1.54). Catalysed by 3-deoxy-7-phosphoheptulonate synthase: GbCGDNIH4_1420.
2. 2-Dehydro-3-deoxy-D-arabino-heptonate 7-phosphate <=> 3-Dehydroquinate. 2-Dehydro-3-deoxy-D-arabino-heptonate 7-phosphate <=> 3-Dehydroquinate + Orthophosphate (R03083, EC 4.2.3.4). Catalysed by shikimate kinase / 3-dehydroquinate synthase: GbCGDNIH4_0616.
3. 3-Dehydroquinate <=> 3-Dehydroshikimate. 3-Dehydroquinate <=> 3-Dehydroshikimate + H2O (R03084, EC 4.2.1.10). Catalysed by 3-dehydroquinate dehydratase II: GbCGDNIH4_1959.
4. 3-Dehydroshikimate <=> Shikimate. Shikimate + NADP+ <=> 3-Dehydroshikimate + NADPH + H+ (R02413, EC 1.1.1.25). Catalysed by shikimate dehydrogenase: GbCGDNIH4_2144.
5. Shikimate <=> Shikimate 3-phosphate. ATP + Shikimate <=> ADP + Shikimate 3-phosphate (R02412, EC 2.7.1.71). Catalysed by shikimate kinase / 3-dehydroquinate synthase: GbCGDNIH4_0616.
6. Shikimate 3-phosphate <=> 5-O-(1-Carboxyvinyl)-3-phosphoshikimate. Phosphoenolpyruvate + Shikimate 3-phosphate <=> Orthophosphate + 5-O-(1-Carboxyvinyl)-3-phosphoshikimate (R03460, EC 2.5.1.19). Catalysed by 3-phosphoshikimate 1-carboxyvinyltransferase: GbCGDNIH4_2025.
7. 5-O-(1-Carboxyvinyl)-3-phosphoshikimate <=> Chorismate. 5-O-(1-Carboxyvinyl)-3-phosphoshikimate <=> Chorismate + Orthophosphate (R01714, EC 4.2.3.5). Catalysed by chorismate synthase: GbCGDNIH4_0224.

Tryptophan biosynthesis, chorismate => tryptophan (module M00023, complete in this genome)
1. Chorismate <=> Anthranilate. Chorismate + Ammonia <=> Anthranilate + Pyruvate + H2O (R00985, EC 4.1.3.27). Catalysed by anthranilate synthase component I: GbCGDNIH4_0824; anthranilate synthase component II: GbCGDNIH4_0821. Alternatively: Chorismate + L-Glutamine <=> Anthranilate + Pyruvate + L-Glutamate (R00986, EC 4.1.3.27). Catalysed by anthranilate synthase component I: GbCGDNIH4_0824; anthranilate synthase component II: GbCGDNIH4_0821.
2. Anthranilate <=> N-(5-Phospho-D-ribosyl)anthranilate. N-(5-Phospho-D-ribosyl)anthranilate + Diphosphate <=> Anthranilate + 5-Phospho-alpha-D-ribose 1-diphosphate (R01073, EC 2.4.2.18). Catalysed by anthranilate phosphoribosyltransferase: GbCGDNIH4_0820.
3. N-(5-Phospho-D-ribosyl)anthranilate <=> 1-(2-Carboxyphenylamino)-1-deoxy-D-ribulose 5-phosphate (R03509, EC 5.3.1.24). Catalysed by phosphoribosylanthranilate isomerase: GbCGDNIH4_2017.
4. 1-(2-Carboxyphenylamino)-1-deoxy-D-ribulose 5-phosphate <=> Indoleglycerol phosphate. 1-(2-Carboxyphenylamino)-1-deoxy-D-ribulose 5-phosphate <=> Indoleglycerol phosphate + CO2 + H2O (R03508, EC 4.1.1.48). Catalysed by indole-3-glycerol phosphate synthase: GbCGDNIH4_0819.
5. Indoleglycerol phosphate <=> L-Tryptophan. L-Serine + Indoleglycerol phosphate <=> L-Tryptophan + D-Glyceraldehyde 3-phosphate + H2O (R02722, EC 4.2.1.20). Catalysed by tryptophan synthase alpha chain: GbCGDNIH4_2014; tryptophan synthase beta chain: GbCGDNIH4_2015.

Glyoxylate cycle (module M00012, complete in this genome)
1. Acetyl-CoA + Oxaloacetate <=> Citrate. Citrate + CoA <=> Acetyl-CoA + H2O + Oxaloacetate (R00351, EC 2.3.3.1). Catalysed by citrate synthase: GbCGDNIH4_0896.
2. Citrate <=> cis-Aconitate. Citrate <=> cis-Aconitate + H2O (R01325, EC 4.2.1.3). Catalysed by aconitate hydratase A / 2-methylisocitrate dehydratase: GbCGDNIH4_0404.
3. cis-Aconitate <=> Isocitrate. Isocitrate <=> cis-Aconitate + H2O (R01900, EC 4.2.1.3). Catalysed by aconitate hydratase A / 2-methylisocitrate dehydratase: GbCGDNIH4_0404.
4. Isocitrate <=> Glyoxylate. Isocitrate <=> Succinate + Glyoxylate (R00479, EC 4.1.3.1). Catalysed by isocitrate/methylisocitrate lyase: GbCGDNIH4_0486.
5. Acetyl-CoA + Glyoxylate <=> (S)-Malate. (S)-Malate + CoA <=> Acetyl-CoA + H2O + Glyoxylate (R00472, EC 2.3.3.9). Catalysed by malate synthase: GbCGDNIH4_2371.
6. (S)-Malate <=> Oxaloacetate. (S)-Malate + NAD+ <=> Oxaloacetate + NADH + H+ (R00342, EC 1.1.1.37). Catalysed by malate dehydrogenase: GbCGDNIH4_2071.

Threonine biosynthesis, aspartate => homoserine => threonine (module M00018, complete in this genome)
1. L-Aspartate <=> 4-Phospho-L-aspartate. ATP + L-Aspartate <=> ADP + 4-Phospho-L-aspartate (R00480, EC 2.7.2.4). Catalysed by aspartate kinase: GbCGDNIH4_0600.
2. 4-Phospho-L-aspartate <=> L-Aspartate 4-semialdehyde. L-Aspartate 4-semialdehyde + Orthophosphate + NADP+ <=> 4-Phospho-L-aspartate + NADPH + H+ (R02291, EC 1.2.1.11). Catalysed by aspartate-semialdehyde dehydrogenase: GbCGDNIH4_2081.
3. L-Aspartate 4-semialdehyde <=> L-Homoserine. L-Homoserine + NAD+ <=> L-Aspartate 4-semialdehyde + NADH + H+ (R01773, EC 1.1.1.3). Catalysed by homoserine dehydrogenase: GbCGDNIH4_1434. Alternatively: L-Homoserine + NADP+ <=> L-Aspartate 4-semialdehyde + NADPH + H+ (R01775, EC 1.1.1.3). Catalysed by homoserine dehydrogenase: GbCGDNIH4_1434.
4. L-Homoserine <=> O-Phospho-L-homoserine. ATP + L-Homoserine <=> ADP + O-Phospho-L-homoserine (R01771, EC 2.7.1.39). Catalysed by homoserine kinase type II: GbCGDNIH4_1876.
5. O-Phospho-L-homoserine <=> L-Threonine. O-Phospho-L-homoserine + H2O <=> L-Threonine + Orthophosphate (R01466, EC 4.2.3.1). Catalysed by threonine synthase: GbCGDNIH4_2253.

Trehalose biosynthesis, D-glucose-1P => trehalose (module M00565, complete in this genome)
1. D-Glucose 1-phosphate <=> ADP-glucose. ATP + D-Glucose 1-phosphate <=> Diphosphate + ADP-glucose (R00948, EC 2.7.7.27). Catalysed by glucose-1-phosphate adenylyltransferase: GbCGDNIH4_2340.
2. ADP-glucose <=> Amylose. ADP-glucose + Amylose <=> ADP + Amylose (R02421, EC 2.4.1.21). Catalysed by starch synthase: GbCGDNIH4_2341.
3. Amylose <=> Starch (R02110, EC 2.4.1.18). Catalysed by 1,4-alpha-glucan branching enzyme: GbCGDNIH4_0750.
4. Starch <=> Maltodextrin. Starch + n H2O <=> (n+1) Maltodextrin (R11261, EC 3.2.1.68). Catalysed by isoamylase: GbCGDNIH4_0916, GbCGDNIH4_2172.
5. Maltodextrin <=> 1-alpha-D-[(1->4)-alpha-D-Glucosyl](n-1)-alpha-D-glucopyranoside (R01824, EC 5.4.99.15). Catalysed by (1->4)-alpha-D-glucan 1-alpha-D-glucosylmutase: GbCGDNIH4_0747.
6. 1-alpha-D-[(1->4)-alpha-D-Glucosyl](n-1)-alpha-D-glucopyranoside <=> alpha,alpha-Trehalose. 1-alpha-D-[(1->4)-alpha-D-Glucosyl](n-1)-alpha-D-glucopyranoside + H2O <=> alpha,alpha-Trehalose + Maltodextrin (R11256, EC 3.2.1.141). Catalysed by maltooligosyltrehalose trehalohydrolase: GbCGDNIH4_0749.

Ornithine-ammonia cycle (module M00978, complete in this genome)
1. Ammonia <=> L-Glutamine. ATP + L-Glutamate + Ammonia <=> ADP + Orthophosphate + L-Glutamine (R00253, EC 6.3.1.2). Catalysed by glutamine synthetase: GbCGDNIH4_0782, GbCGDNIH4_0957, GbCGDNIH4_2110.
2. L-Glutamine <=> Carbamoyl phosphate. 2 ATP + L-Glutamine + HCO3- + H2O <=> 2 ADP + Orthophosphate + L-Glutamate + Carbamoyl phosphate (R00575, EC 6.3.5.5). Catalysed by carbamoyl-phosphate synthase large subunit: GbCGDNIH4_2288; carbamoyl-phosphate synthase small subunit: GbCGDNIH4_2286.
3. Carbamoyl phosphate <=> L-Citrulline. Carbamoyl phosphate + L-Ornithine <=> Orthophosphate + L-Citrulline (R01398, EC 2.1.3.3). Catalysed by ornithine carbamoyltransferase: GbCGDNIH4_2273.
4. L-Citrulline <=> N-(L-Arginino)succinate. ATP + L-Citrulline + L-Aspartate <=> AMP + Diphosphate + N-(L-Arginino)succinate (R01954, EC 6.3.4.5). Catalysed by argininosuccinate synthase: GbCGDNIH4_0263.
5. N-(L-Arginino)succinate <=> L-Arginine. N-(L-Arginino)succinate <=> Fumarate + L-Arginine (R01086, EC 4.3.2.1). Catalysed by argininosuccinate lyase: GbCGDNIH4_0127.
6. L-Arginine <=> CO2 + Ammonia. L-Arginine + 2 H2O <=> L-Ornithine + CO2 + 2 Ammonia (R13308, EC 3.5.3.27). Catalysed by arginine dihydrolase: GbCGDNIH4_1191.

Leucine biosynthesis, 2-oxoisovalerate => 2-oxoisocaproate (module M00432, complete in this genome)
1. 3-Methyl-2-oxobutanoic acid + Acetyl-CoA <=> alpha-Isopropylmalate. alpha-Isopropylmalate + CoA <=> Acetyl-CoA + 3-Methyl-2-oxobutanoic acid + H2O (R01213, EC 2.3.3.13). Catalysed by 2-isopropylmalate synthase: GbCGDNIH4_1472.
2. alpha-Isopropylmalate <=> (2R,3S)-3-Isopropylmalate. alpha-Isopropylmalate <=> 2-Isopropylmaleate + H2O (R03968, EC 4.2.1.33). Catalysed by 3-isopropylmalate/(R)-2-methylmalate dehydratase large subunit: GbCGDNIH4_1680; 3-isopropylmalate/(R)-2-methylmalate dehydratase small subunit: GbCGDNIH4_1679. Then: (2R,3S)-3-Isopropylmalate <=> 2-Isopropylmaleate + H2O (R04001, EC 4.2.1.33). Catalysed by 3-isopropylmalate/(R)-2-methylmalate dehydratase large subunit: GbCGDNIH4_1680; 3-isopropylmalate/(R)-2-methylmalate dehydratase small subunit: GbCGDNIH4_1679.
3. (2R,3S)-3-Isopropylmalate => 4-Methyl-2-oxopentanoate. (2R,3S)-3-Isopropylmalate + NAD+ <=> (2S)-2-Isopropyl-3-oxosuccinate + NADH + H+ (R04426, EC 1.1.1.85). Catalysed by 3-isopropylmalate dehydrogenase: GbCGDNIH4_1678. Then: 4-Methyl-2-oxopentanoate + CO2 <=> (2S)-2-Isopropyl-3-oxosuccinate (R01652). Non-enzymatic.

dTDP-L-Rha biosynthesis, Glc-1P => dTDP-L-Rha (module M00793, complete in this genome)
1. D-Glucose 1-phosphate <=> dTDP-glucose. dTTP + D-Glucose 1-phosphate <=> Diphosphate + dTDP-glucose (R02328, EC 2.7.7.24). Catalysed by glucose-1-phosphate thymidylyltransferase: GbCGDNIH4_0103.
2. dTDP-glucose <=> dTDP-4-oxo-6-deoxy-D-glucose. dTDP-glucose <=> dTDP-4-oxo-6-deoxy-D-glucose + H2O (R06513, EC 4.2.1.46). Catalysed by dTDP-glucose 4,6-dehydratase: GbCGDNIH4_0102.
3. dTDP-4-oxo-6-deoxy-D-glucose <=> dTDP-4-dehydro-beta-L-rhamnose (R06514, EC 5.1.3.13). Catalysed by dTDP-4-dehydrorhamnose 3,5-epimerase: GbCGDNIH4_0104.
4. dTDP-4-dehydro-beta-L-rhamnose <=> dTDP-L-rhamnose. dTDP-L-rhamnose + NADP+ <=> dTDP-4-dehydro-beta-L-rhamnose + NADPH + H+ (R02777, EC 1.1.1.133). Catalysed by dTDP-4-dehydrorhamnose reductase: GbCGDNIH4_0105.

Cysteine biosynthesis, serine => cysteine (module M00021, complete in this genome)
1. L-Serine <=> O-Acetyl-L-serine. L-Serine + Acetyl-CoA <=> O-Acetyl-L-serine + CoA (R00586, EC 2.3.1.30). Catalysed by serine O-acetyltransferase: GbCGDNIH4_2272.
2. O-Acetyl-L-serine + Hydrogen sulfide <=> L-Cysteine. O-Acetyl-L-serine + Hydrogen sulfide <=> L-Cysteine + Acetate (R00897, EC 2.5.1.47). Catalysed by cysteine synthase: GbCGDNIH4_0906, GbCGDNIH4_1397.

Riboflavin biosynthesis, plants and bacteria, GTP => riboflavin/FMN/FAD (module M00125, partly present)
1. GTP <=> 2,5-Diamino-6-(5-phospho-D-ribosylamino)pyrimidin-4(3H)-one. GTP + 4 H2O <=> Formate + 2,5-Diamino-6-(5-phospho-D-ribosylamino)pyrimidin-4(3H)-one + 2 Orthophosphate (R00425, EC 3.5.4.25). Catalysed by 3,4-dihydroxy 2-butanone 4-phosphate synthase / GTP cyclohydrolase II: GbCGDNIH4_1005.
2. 2,5-Diamino-6-(5-phospho-D-ribosylamino)pyrimidin-4(3H)-one <=> 5-Amino-6-(5'-phosphoribosylamino)uracil. 2,5-Diamino-6-(5-phospho-D-ribosylamino)pyrimidin-4(3H)-one + H2O <=> 5-Amino-6-(5'-phosphoribosylamino)uracil + Ammonia (R03459, EC 3.5.4.26). Catalysed by diaminohydroxyphosphoribosylaminopyrimidine deaminase / 5-amino-6-(5-phosphoribosylamino)uracil reductase: GbCGDNIH4_5093.
3. 5-Amino-6-(5'-phosphoribosylamino)uracil <=> 5-Amino-6-(5'-phospho-D-ribitylamino)uracil. 5-Amino-6-(5'-phospho-D-ribitylamino)uracil + NADP+ <=> 5-Amino-6-(5'-phosphoribosylamino)uracil + NADPH + H+ (R03458, EC 1.1.1.193). Catalysed by diaminohydroxyphosphoribosylaminopyrimidine deaminase / 5-amino-6-(5-phosphoribosylamino)uracil reductase: GbCGDNIH4_5093.
4. 5-Amino-6-(5'-phospho-D-ribitylamino)uracil <=> 5-Amino-6-(1-D-ribitylamino)uracil. Reaction R07280. No gene is listed for this step.
5. New starting compound: D-Ribulose 5-phosphate <=> L-3,4-Dihydroxybutan-2-one 4-phosphate. D-Ribulose 5-phosphate <=> L-3,4-Dihydroxybutan-2-one 4-phosphate + Formate (R07281, EC 4.1.99.12). Catalysed by 3,4-dihydroxy 2-butanone 4-phosphate synthase / GTP cyclohydrolase II: GbCGDNIH4_1005.
6. 5-Amino-6-(1-D-ribitylamino)uracil + L-3,4-Dihydroxybutan-2-one 4-phosphate <=> 6,7-Dimethyl-8-(D-ribityl)lumazine. 5-Amino-6-(1-D-ribitylamino)uracil + L-3,4-Dihydroxybutan-2-one 4-phosphate <=> 6,7-Dimethyl-8-(D-ribityl)lumazine + 2 H2O + Orthophosphate (R04457, EC 2.5.1.78). Catalysed by 6,7-dimethyl-8-ribityllumazine synthase: GbCGDNIH4_1004.
7. 6,7-Dimethyl-8-(D-ribityl)lumazine <=> Riboflavin. 2 6,7-Dimethyl-8-(D-ribityl)lumazine <=> Riboflavin + 5-Amino-6-(1-D-ribitylamino)uracil (R00066, EC 2.5.1.9). Catalysed by riboflavin synthase: GbCGDNIH4_7125.
8. Riboflavin <=> FMN. ATP + Riboflavin <=> ADP + FMN (R00549, EC 2.7.1.26). Catalysed by riboflavin kinase / FMN adenylyltransferase: GbCGDNIH4_0467.
9. FMN <=> FAD. ATP + FMN <=> Diphosphate + FAD (R00161, EC 2.7.7.2). Catalysed by riboflavin kinase / FMN adenylyltransferase: GbCGDNIH4_0467.

C5 isoprenoid biosynthesis, non-mevalonate pathway (module M00096, partly present)
1. D-Glyceraldehyde 3-phosphate + Pyruvate <=> 1-Deoxy-D-xylulose 5-phosphate. Pyruvate + D-Glyceraldehyde 3-phosphate <=> 1-Deoxy-D-xylulose 5-phosphate + CO2 (R05636, EC 2.2.1.7). Catalysed by 1-deoxy-D-xylulose-5-phosphate synthase: GbCGDNIH4_0221, GbCGDNIH4_2404.
2. 1-Deoxy-D-xylulose 5-phosphate <=> 2-C-Methyl-D-erythritol 4-phosphate. 2-C-Methyl-D-erythritol 4-phosphate + NADP+ <=> 1-Deoxy-D-xylulose 5-phosphate + NADPH + H+ (R05688, EC 1.1.1.267). Catalysed by 1-deoxy-D-xylulose-5-phosphate reductoisomerase: GbCGDNIH4_0938.
3. 2-C-Methyl-D-erythritol 4-phosphate <=> 4-(Cytidine 5'-diphospho)-2-C-methyl-D-erythritol. 2-C-Methyl-D-erythritol 4-phosphate + CTP <=> 4-(Cytidine 5'-diphospho)-2-C-methyl-D-erythritol + Diphosphate (R05633, EC 2.7.7.60). Catalysed by 2-C-methyl-D-erythritol 4-phosphate cytidylyltransferase / 2-C-methyl-D-erythritol 2,4-cyclodiphosphate synthase: GbCGDNIH4_1019.
4. 4-(Cytidine 5'-diphospho)-2-C-methyl-D-erythritol <=> 2-Phospho-4-(cytidine 5'-diphospho)-2-C-methyl-D-erythritol. 4-(Cytidine 5'-diphospho)-2-C-methyl-D-erythritol + ATP <=> 2-Phospho-4-(cytidine 5'-diphospho)-2-C-methyl-D-erythritol + ADP (R05634, EC 2.7.1.148). Catalysed by 4-diphosphocytidyl-2-C-methyl-D-erythritol kinase: GbCGDNIH4_1848.
5. 2-Phospho-4-(cytidine 5'-diphospho)-2-C-methyl-D-erythritol <=> 2-C-Methyl-D-erythritol 2,4-cyclodiphosphate. 2-Phospho-4-(cytidine 5'-diphospho)-2-C-methyl-D-erythritol <=> 2-C-Methyl-D-erythritol 2,4-cyclodiphosphate + CMP (R05637, EC 4.6.1.12). Catalysed by 2-C-methyl-D-erythritol 4-phosphate cytidylyltransferase / 2-C-methyl-D-erythritol 2,4-cyclodiphosphate synthase: GbCGDNIH4_1019.
6. 2-C-Methyl-D-erythritol 2,4-cyclodiphosphate <=> 1-Hydroxy-2-methyl-2-butenyl 4-diphosphate. 2-C-Methyl-D-erythritol 2,4-cyclodiphosphate + 2 Reduced ferredoxin <=> 1-Hydroxy-2-methyl-2-butenyl 4-diphosphate + H2O + 2 Oxidized ferredoxin (R08689, EC 1.17.7.1). Catalysed by (E)-4-hydroxy-3-methylbut-2-enyl-diphosphate synthase: GbCGDNIH4_0604. Alternatively: 1-Hydroxy-2-methyl-2-butenyl 4-diphosphate + H2O + Oxidized flavodoxin <=> 2-C-Methyl-D-erythritol 2,4-cyclodiphosphate + Reduced flavodoxin (R10859, EC 1.17.7.3). Catalysed by (E)-4-hydroxy-3-methylbut-2-enyl-diphosphate synthase: GbCGDNIH4_0604.
7. 1-Hydroxy-2-methyl-2-butenyl 4-diphosphate <=> Isopentenyl diphosphate. 1-Hydroxy-2-methyl-2-butenyl 4-diphosphate + 2 Reduced ferredoxin + 2 H+ <=> Isopentenyl diphosphate + 2 Oxidized ferredoxin + H2O (R05884, EC 1.17.7.4). Catalysed by 4-hydroxy-3-methylbut-2-en-1-yl diphosphate reductase: GbCGDNIH4_1875.
8. Isopentenyl diphosphate <=> Dimethylallyl diphosphate. Reaction R01123. No gene is listed for this step.

Lysine biosynthesis, DAP aminotransferase pathway, aspartate => lysine (module M00527, partly present)
1. L-Aspartate <=> 4-Phospho-L-aspartate. Reaction R00480 (GbCGDNIH4_0600), as in step 1 of module M00018.
2. 4-Phospho-L-aspartate <=> L-Aspartate 4-semialdehyde. Reaction R02291 (GbCGDNIH4_2081), as in step 2 of module M00018.
3. L-Aspartate 4-semialdehyde <=> (2S,4S)-4-Hydroxy-2,3,4,5-tetrahydrodipicolinate. L-Aspartate 4-semialdehyde + Pyruvate <=> (2S,4S)-4-Hydroxy-2,3,4,5-tetrahydrodipicolinate + H2O (R10147, EC 4.3.3.7). Catalysed by 4-hydroxy-tetrahydrodipicolinate synthase: GbCGDNIH4_1195.
4. (2S,4S)-4-Hydroxy-2,3,4,5-tetrahydrodipicolinate <=> 2,3,4,5-Tetrahydrodipicolinate. 2,3,4,5-Tetrahydrodipicolinate + NAD+ + H2O <=> (2S,4S)-4-Hydroxy-2,3,4,5-tetrahydrodipicolinate + NADH + H+ (R04198, EC 1.17.1.8). Catalysed by 4-hydroxy-tetrahydrodipicolinate reductase: GbCGDNIH4_2408. Alternatively: 2,3,4,5-Tetrahydrodipicolinate + NADP+ + H2O <=> (2S,4S)-4-Hydroxy-2,3,4,5-tetrahydrodipicolinate + NADPH + H+ (R04199, EC 1.17.1.8). Catalysed by 4-hydroxy-tetrahydrodipicolinate reductase: GbCGDNIH4_2408.
5. 2,3,4,5-Tetrahydrodipicolinate <=> LL-2,6-Diaminoheptanedioate. Reaction R07613. No gene is listed for this step.
6. LL-2,6-Diaminoheptanedioate <=> meso-2,6-Diaminoheptanedioate (R02735, EC 5.1.1.7). Catalysed by diaminopimelate epimerase: GbCGDNIH4_1500.
7. meso-2,6-Diaminoheptanedioate <=> L-Lysine. meso-2,6-Diaminoheptanedioate <=> L-Lysine + CO2 (R00451, EC 4.1.1.20). Catalysed by diaminopimelate decarboxylase: GbCGDNIH4_0129.

Ubiquinone biosynthesis, prokaryotes, chorismate (+ polyprenyl-PP) => ubiquinol (module M00117, partly present)
1. Chorismate <=> 4-Hydroxybenzoate. 4-Hydroxybenzoate + Pyruvate <=> Chorismate (R01302, EC 4.1.3.40). Catalysed by chorismate lyase / 3-hydroxybenzoate synthase: GbCGDNIH4_0917.
2. 4-Hydroxybenzoate + all-trans-Polyprenyl diphosphate <=> 4-Hydroxy-3-polyprenylbenzoate. all-trans-Polyprenyl diphosphate + 4-Hydroxybenzoate <=> 4-Hydroxy-3-polyprenylbenzoate + Diphosphate (R05000, EC 2.5.1.39). Catalysed by 4-hydroxybenzoate polyprenyltransferase: GbCGDNIH4_2188.
3. 4-Hydroxy-3-polyprenylbenzoate <=> 2-Polyprenylphenol. Reaction R04985. No gene is listed for this step.
4. 2-Polyprenylphenol <=> 2-Polyprenyl-6-hydroxyphenol. Reaction R08768. No gene is listed for this step.
5. 2-Polyprenyl-6-hydroxyphenol <=> 2-Polyprenyl-6-methoxyphenol. 2-Polyprenyl-6-hydroxyphenol + S-Adenosyl-L-methionine <=> 2-Polyprenyl-6-methoxyphenol + S-Adenosyl-L-homocysteine (R08769, EC 2.1.1.222). Catalysed by 2-polyprenyl-6-hydroxyphenyl methylase / 3-demethylubiquinone-9 3-methyltransferase: GbCGDNIH4_0599.
6. 2-Polyprenyl-6-methoxyphenol <=> 2-Methoxy-6-all-trans-polyprenyl-1,4-benzoquinol. 2-Polyprenyl-6-methoxyphenol + Oxygen <=> 2-Methoxy-6-all-trans-polyprenyl-1,4-benzoquinol + H2O (R12658, EC 1.14.13.-). Catalysed by 2-octaprenyl-6-methoxyphenol hydroxylase: GbCGDNIH4_2137.
7. 2-Methoxy-6-all-trans-polyprenyl-1,4-benzoquinol <=> 5-Methoxy-2-methyl-3-(all-trans-polyprenyl)benzene-1,4-diol. S-Adenosyl-L-methionine + 2-Methoxy-6-all-trans-polyprenyl-1,4-benzoquinol <=> S-Adenosyl-L-homocysteine + 5-Methoxy-2-methyl-3-(all-trans-polyprenyl)benzene-1,4-diol (R09737, EC 2.1.1.201). Catalysed by demethylmenaquinone methyltransferase / 2-methoxy-6-polyprenyl-1,4-benzoquinol methylase: GbCGDNIH4_0158.
8. 5-Methoxy-2-methyl-3-(all-trans-polyprenyl)benzene-1,4-diol <=> 3-Demethylubiquinol. 5-Methoxy-2-methyl-3-(all-trans-polyprenyl)benzene-1,4-diol + Reduced acceptor + Oxygen <=> 3-Demethylubiquinol + Acceptor + H2O (R12067, EC 1.14.99.60). Catalysed by 3-demethoxyubiquinol 3-hydroxylase: GbCGDNIH4_0714.
9. 3-Demethylubiquinol <=> Ubiquinol. S-Adenosyl-L-methionine + 3-Demethylubiquinol <=> S-Adenosyl-L-homocysteine + Ubiquinol (R12657, EC 2.1.1.64). Catalysed by 2-polyprenyl-6-hydroxyphenyl methylase / 3-demethylubiquinone-9 3-methyltransferase: GbCGDNIH4_0599.

Heme biosynthesis, plants and bacteria, glutamate => heme (module M00121, partly present)
1. L-Glutamate <=> L-Glutamyl-tRNA(Glu). tRNA(Glu) + L-Glutamate + ATP <=> L-Glutamyl-tRNA(Glu) + Diphosphate + AMP (R05578, EC 6.1.1.17). Catalysed by glutamyl-tRNA synthetase: GbCGDNIH4_0814, GbCGDNIH4_1416.
2. L-Glutamyl-tRNA(Glu) <=> (S)-4-Amino-5-oxopentanoate. Reaction R04109. No gene is listed for this step.
3. (S)-4-Amino-5-oxopentanoate <=> 5-Aminolevulinate. Reaction R02272. No gene is listed for this step.
4. 5-Aminolevulinate <=> Porphobilinogen. 2 5-Aminolevulinate <=> Porphobilinogen + 2 H2O (R00036, EC 4.2.1.24). Catalysed by porphobilinogen synthase: GbCGDNIH4_1001.
5. Porphobilinogen <=> Hydroxymethylbilane. 4 Porphobilinogen + H2O <=> Hydroxymethylbilane + 4 Ammonia (R00084, EC 2.5.1.61). Catalysed by hydroxymethylbilane synthase: GbCGDNIH4_2424.
6. Hydroxymethylbilane <=> Uroporphyrinogen III. Hydroxymethylbilane <=> Uroporphyrinogen III + H2O (R03165, EC 4.2.1.75). Catalysed by uroporphyrinogen-III synthase: GbCGDNIH4_2423.
7. Uroporphyrinogen III <=> Coproporphyrinogen III. Uroporphyrinogen III <=> Coproporphyrinogen III + 4 CO2 (R03197, EC 4.1.1.37). Catalysed by uroporphyrinogen decarboxylase: GbCGDNIH4_0002.
8. Coproporphyrinogen III <=> Protoporphyrinogen IX. Coproporphyrinogen III + Oxygen <=> Protoporphyrinogen IX + 2 CO2 + 2 H2O (R03220, EC 1.3.3.3). Catalysed by coproporphyrinogen III oxidase: GbCGDNIH4_1722.
9. Protoporphyrinogen IX => Protoporphyrin. Protoporphyrinogen IX + 3 Acceptor <=> Protoporphyrin + 3 Reduced acceptor (R12605, EC 1.3.99.-). Catalysed by protoporphyrinogen IX oxidase: GbCGDNIH4_2432.
10. Protoporphyrin <=> Heme. Protoporphyrin + Fe2+ <=> Heme + 2 H+ (R00310, EC 4.98.1.1). Catalysed by protoporphyrin/coproporphyrin ferrochelatase: GbCGDNIH4_2434.

Siroheme biosynthesis, glutamyl-tRNA => siroheme (module M00846, partly present)
1. L-Glutamyl-tRNA(Glu) <=> (S)-4-Amino-5-oxopentanoate. Reaction R04109. No gene is listed for this step.
2. (S)-4-Amino-5-oxopentanoate <=> 5-Aminolevulinate. Reaction R02272. No gene is listed for this step.
3. 5-Aminolevulinate <=> Porphobilinogen. Reaction R00036 (GbCGDNIH4_1001), as in step 4 of module M00121.
4. Porphobilinogen <=> Hydroxymethylbilane. Reaction R00084 (GbCGDNIH4_2424), as in step 5 of module M00121.
5. Hydroxymethylbilane <=> Uroporphyrinogen III. Reaction R03165 (GbCGDNIH4_2423), as in step 6 of module M00121.
6. Uroporphyrinogen III <=> Precorrin 2. 2 S-Adenosyl-L-methionine + Uroporphyrinogen III <=> 2 S-Adenosyl-L-homocysteine + Precorrin 2 (R03194, EC 2.1.1.107). Catalysed by uroporphyrin-III C-methyltransferase / precorrin-2 dehydrogenase / sirohydrochlorin ferrochelatase: GbCGDNIH4_0735.
7. Precorrin 2 <=> Sirohydrochlorin. Precorrin 2 + NAD+ <=> Sirohydrochlorin + NADH + H+ (R03947, EC 1.3.1.76). Catalysed by uroporphyrin-III C-methyltransferase / precorrin-2 dehydrogenase / sirohydrochlorin ferrochelatase: GbCGDNIH4_0735.
8. Sirohydrochlorin <=> Siroheme. Siroheme + 2 H+ <=> Fe2+ + Sirohydrochlorin (R02864, EC 4.99.1.4). Catalysed by uroporphyrin-III C-methyltransferase / precorrin-2 dehydrogenase / sirohydrochlorin ferrochelatase: GbCGDNIH4_0735.

Pantothenate biosynthesis, valine/L-aspartate => pantothenate (module M00119, partly present)
1. L-Valine <=> 3-Methyl-2-oxobutanoic acid. Reaction R01214 (GbCGDNIH4_0739, GbCGDNIH4_0761), as in step 5 of module M00019.
2. 3-Methyl-2-oxobutanoic acid <=> 2-Dehydropantoate. 5,10-Methylenetetrahydrofolate + 3-Methyl-2-oxobutanoic acid + H2O <=> Tetrahydrofolate + 2-Dehydropantoate (R01226, EC 2.1.2.11). Catalysed by 3-methyl-2-oxobutanoate hydroxymethyltransferase: GbCGDNIH4_1251.
3. 2-Dehydropantoate <=> (R)-Pantoate. (R)-Pantoate + NADP+ <=> 2-Dehydropantoate + NADPH + H+ (R02472, EC 1.1.1.169). Catalysed by 2-dehydropantoate 2-reductase: GbCGDNIH4_0789.
4. New starting compound: L-Aspartate <=> beta-Alanine. Reaction R00489. No gene is listed for this step.
5. (R)-Pantoate + beta-Alanine <=> Pantothenate. ATP + (R)-Pantoate + beta-Alanine <=> AMP + Diphosphate + Pantothenate (R02473, EC 6.3.2.1). Catalysed by pantoate--beta-alanine ligase: GbCGDNIH4_0758.

Aerobactin biosynthesis, lysine => aerobactin (module M00918, partly present)
1. L-Lysine <=> N6-Hydroxy-L-lysine. L-Lysine + Oxygen + NADPH + H+ <=> N6-Hydroxy-L-lysine + NADP+ + H2O (R00448, EC 1.14.13.59). Catalysed by lysine N6-hydroxylase: GbCGDNIH4_2375.
2. N6-Hydroxy-L-lysine <=> N6-Acetyl-N6-hydroxy-L-lysine. Acetyl-CoA + N6-Hydroxy-L-lysine <=> CoA + N6-Acetyl-N6-hydroxy-L-lysine (R03168, EC 2.3.1.102). Catalysed by acetyl CoA:N6-hydroxylysine acetyl transferase: GbCGDNIH4_2377.
3. N6-Acetyl-N6-hydroxy-L-lysine + Citrate <=> N2-Citryl-N6-acetyl-N6-hydroxy-L-lysine. Reaction R10090. No gene is listed for this step.
4. N2-Citryl-N6-acetyl-N6-hydroxy-L-lysine <=> Aerobactin. N2-Citryl-N6-acetyl-N6-hydroxy-L-lysine + N6-Acetyl-N6-hydroxy-L-lysine + ATP <=> Aerobactin + AMP + Diphosphate (R10091, EC 6.3.2.39). Catalysed by aerobactin synthase: GbCGDNIH4_2376.

C10-C20 isoprenoid biosynthesis, bacteria (module M00364, partly present)
1. Dimethylallyl diphosphate + Isopentenyl diphosphate <=> Geranyl diphosphate. Dimethylallyl diphosphate + Isopentenyl diphosphate <=> Diphosphate + Geranyl diphosphate (R01658, EC 2.5.1.1). Catalysed by farnesyl diphosphate synthase: GbCGDNIH4_0220.
2. Geranyl diphosphate + Isopentenyl diphosphate <=> trans,trans-Farnesyl diphosphate. Geranyl diphosphate + Isopentenyl diphosphate <=> Diphosphate + trans,trans-Farnesyl diphosphate (R02003, EC 2.5.1.10). Catalysed by farnesyl diphosphate synthase: GbCGDNIH4_0220.
3. trans,trans-Farnesyl diphosphate + Isopentenyl diphosphate <=> Geranylgeranyl diphosphate. Reaction R02061. No gene is listed for this step.

Tyrosine biosynthesis, chorismate => arogenate => tyrosine (module M00040, partly present)
1. Chorismate <=> Prephenate (R01715, EC 5.4.99.5). Catalysed by chorismate mutase / prephenate dehydratase: GbCGDNIH4_0141.
2. Prephenate <=> L-Arogenate. Reaction R01731. No gene is listed for this step.
3. L-Arogenate <=> L-Tyrosine. L-Arogenate + NAD+ <=> L-Tyrosine + CO2 + NADH + H+ (R00732, EC 1.3.1.43). Catalysed by cyclohexadieny/prephenate dehydrogenase: GbCGDNIH4_0139.

Further reactions
- Geranylgeranyl diphosphate <=> Prephytoene diphosphate. 2 Geranylgeranyl diphosphate <=> Diphosphate + Prephytoene diphosphate (R02065, EC 2.5.1.32). Catalysed by 15-cis-phytoene synthase: GbCGDNIH4_0955.
- Prephytoene diphosphate <=> 15-cis-Phytoene. Prephytoene diphosphate <=> Diphosphate + 15-cis-Phytoene (R04218, EC 2.5.1.32). Catalysed by 15-cis-phytoene synthase: GbCGDNIH4_0955.
- Acetyl-CoA <=> Acetoacetyl-CoA. 2 Acetyl-CoA <=> CoA + Acetoacetyl-CoA (R00238, EC 2.3.1.9). Catalysed by acetyl-CoA C-acetyltransferase: GbCGDNIH4_0447.
- 2-Phosphoglycolate <=> Glycolate. 2-Phosphoglycolate + H2O <=> Glycolate + Orthophosphate (R01334, EC 3.1.3.18). Catalysed by phosphoglycolate phosphatase: GbCGDNIH4_1122, GbCGDNIH4_1240.
- Glycolate + Oxygen <=> Glyoxylate + Hydrogen peroxide (R00475, EC 1.1.3.15). Catalysed by glycolate dehydrogenase FAD-linked subunit: GbCGDNIH4_1230; glycolate dehydrogenase FAD-binding subunit: GbCGDNIH4_1229; glycolate dehydrogenase iron-sulfur subunit: GbCGDNIH4_0886.
- Hydrogen peroxide <=> Oxygen. 2 Hydrogen peroxide <=> Oxygen + 2 H2O (R00009, EC 1.11.1.6). Catalysed by catalase: GbCGDNIH4_1598, GbCGDNIH4_1615, GbCGDNIH4_1969.
- Glyoxylate + L-Glutamate <=> 2-Oxoglutarate + Glycine. Glycine + 2-Oxoglutarate <=> Glyoxylate + L-Glutamate (R00372, EC 2.6.1.44). Catalysed by alanine-glyoxylate transaminase / serine-glyoxylate transaminase / serine-pyruvate transaminase: GbCGDNIH4_0048.
- Glycine <=> L-Serine. 5,10-Methylenetetrahydrofolate + Glycine + H2O <=> Tetrahydrofolate + L-Serine (R00945, EC 2.1.2.1). Catalysed by glycine hydroxymethyltransferase: GbCGDNIH4_1008.
- L-Serine + Glyoxylate <=> Hydroxypyruvate + Glycine (R00588, EC 2.6.1.45). Catalysed by alanine-glyoxylate transaminase / serine-glyoxylate transaminase / serine-pyruvate transaminase: GbCGDNIH4_0048.
- Hydroxypyruvate <=> D-Glycerate. D-Glycerate + NAD+ <=> Hydroxypyruvate + NADH + H+ (R01388, EC 1.1.1.29). Catalysed by glycerate dehydrogenase: GbCGDNIH4_0049.
- Glycine <=> Ammonia. Glycine + Tetrahydrofolate + NAD+ <=> 5,10-Methylenetetrahydrofolate + Ammonia + CO2 + NADH + H+ (R01221, EC 1.4.1.27). Catalysed by dihydrolipoyl dehydrogenase: GbCGDNIH4_1187, GbCGDNIH4_2066.
- Demethylmenaquinol <=> Menaquinol. Demethylmenaquinol + S-Adenosyl-L-methionine <=> Menaquinol + S-Adenosyl-L-homocysteine (R09736, EC 2.1.1.163). Catalysed by demethylmenaquinone methyltransferase / 2-methoxy-6-polyprenyl-1,4-benzoquinol methylase: GbCGDNIH4_0158.
- D-Fructose 6-phosphate <=> D-Mannose 6-phosphate. D-Mannose 6-phosphate <=> D-Fructose 6-phosphate (R00772, EC 5.3.1.8). Catalysed by mannose-1-phosphate guanylyltransferase / mannose-6-phosphate isomerase: GbCGDNIH4_0356.
- D-Mannose 6-phosphate <=> D-Mannose 1-phosphate (R01818, EC 5.4.2.8). Catalysed by phosphomannomutase: GbCGDNIH4_0590.
- D-Mannose 1-phosphate <=> GDP-mannose. GTP + D-Mannose 1-phosphate <=> Diphosphate + GDP-mannose (R00885, EC 2.7.7.13). Catalysed by mannose-1-phosphate guanylyltransferase / mannose-6-phosphate isomerase: GbCGDNIH4_0356.
- Glycine <=> 5-Aminolevulinate. Succinyl-CoA + Glycine <=> 5-Aminolevulinate + CoA + CO2 (R00830, EC 2.3.1.37). Catalysed by 5-aminolevulinate synthase: GbCGDNIH4_0308.
- Anthraniloyl-CoA <=> 2-Methylquinolin-4-ol. Anthraniloyl-CoA + 2 Malonyl-CoA <=> 2-Methylquinolin-4-ol + 3 CO2 + 3 CoA (R12049, EC 2.3.1.-). Catalysed by acyl carrier protein: GbCGDNIH4_0240, GbCGDNIH4_0494, GbCGDNIH4_2209.
- Indoleglycerol phosphate <=> Indole. Indoleglycerol phosphate <=> Indole + D-Glyceraldehyde 3-phosphate (R02340, EC 4.2.1.20). Catalysed by tryptophan synthase alpha chain: GbCGDNIH4_2014; tryptophan synthase beta chain: GbCGDNIH4_2015.
- L-Methionine <=> S-Adenosyl-L-methionine. Orthophosphate + Diphosphate + S-Adenosyl-L-methionine <=> ATP + L-Methionine + H2O (R00177, EC 2.5.1.6). Catalysed by S-adenosylmethionine synthetase: GbCGDNIH4_2399.
- L-Tryptophan <=> Tryptamine. L-Tryptophan <=> Tryptamine + CO2 (R00685, EC 4.1.1.105, 4.1.1.28). Catalysed by aromatic-L-amino-acid/L-tryptophan decarboxylase: GbCGDNIH4_0718.
- Prephenate <=> Phenylpyruvate. Prephenate <=> Phenylpyruvate + H2O + CO2 (R01373, EC 4.2.1.51). Catalysed by prephenate dehydratase: GbCGDNIH4_1994; chorismate mutase / prephenate dehydratase: GbCGDNIH4_0141.
- Phenylpyruvate <=> L-Phenylalanine. L-Phenylalanine + 2-Oxoglutarate <=> Phenylpyruvate + L-Glutamate (R00694, EC 2.6.1.1, 2.6.1.9). Catalysed by aspartate aminotransferase: GbCGDNIH4_0715, GbCGDNIH4_0716; histidinol-phosphate aminotransferase: GbCGDNIH4_0140.
- L-Arogenate <=> L-Phenylalanine. L-Arogenate <=> L-Phenylalanine + H2O + CO2 (R00691, EC 4.2.1.51). Catalysed by prephenate dehydratase: GbCGDNIH4_1994; chorismate mutase / prephenate dehydratase: GbCGDNIH4_0141.
